Path2Models BMID000000140576: Phenylalanine, tyrosine and tryptophan biosynthesis
Organism: Salmonella typhimurium (strain ATCC 68169 / UK-1)
34 reactions and 45 genes.
The model assigns no subsystems; reactions are grouped by the KEGG pathway of their KEGG reaction, so a group may be only a fragment of its pathway. Arrows are two-way because the pipeline did not curate directions.

- 2-oxoglutarate + L-tyrosine zwitterion <-> 3-(4-hydroxyphenyl)pyruvate + L-glutamate in the intracellular. L-tyrosine:2-oxoglutarate aminotransferase (EC 2.6.1.1, 2.6.1.5, 2.6.1.57, 2.6.1.9), encoded by STMUK_2103 or STMUK_4233.
- prephenate + NAD(+) <-> NADH(2-) + CO(2) + 3-(4-hydroxyphenyl)pyruvate in the intracellular. Prephenate:NAD+ oxidoreductase(decarboxylating) (EC 1.3.1.12, 1.3.1.43, 1.3.1.52), encoded by STMUK_2704 or MetaCyc_GH9O_3372_MONOMER.
- CO(2) + 3-(4-hydroxyphenyl)pyruvate + NADPH <-> NADP(+) + prephenate in the intracellular. Prephenate:NADP+ oxidoreductase(decarboxylating) (EC 1.3.1.13, 1.3.1.43), encoded by STMUK_2704 or MetaCyc_GH9O_3372_MONOMER.
- H(+) + NADPH + 3-Dehydroshikimate <-> NADP(+) + shikimate in the intracellular. Shikimate:NADP+ 3-oxidoreductase (EC 1.1.1.25, 1.1.1.282), encoded by STMUK_1326 or STMUK_3387 or STMUK_3848 or MetaCyc_GH9O_1971_MONOMER or MetaCyc_GH9O_4233_MONOMER or MetaCyc_GH9O_4790_MONOMER.
- H(+) + (-)-3-dehydroquinate + NADPH <-> (-)-quinate + NADP(+) in the intracellular. L-quinate:NADP+ 3-oxidoreductase (EC 1.1.1.282), encoded by STMUK_1326 or MetaCyc_GH9O_1971_MONOMER.
- H(+) + NADH(2-) + (-)-3-dehydroquinate <-> (-)-quinate + NAD(+) in the intracellular. L-quinate:NAD+ 3-oxidoreductase (EC 1.1.1.24, 1.1.1.282), encoded by STMUK_1326.
- H(+) + NADH(2-) + 3-Dehydroshikimate <-> shikimate + NAD(+) in the intracellular. shikimate:NAD+ 3-oxidoreductase (EC 1.1.1.-, 1.1.1.25, 1.1.1.282), encoded by STMUK_1326 or STMUK_3387 or STMUK_3848.
- H2O + NAD(+) + L-phenylalanine <-> H(+) + NADH(2-) + NH4(+) + keto-phenylpyruvate in the intracellular. L-phenylalanine:NAD+ oxidoreductase (deaminating) (EC 1.4.1.20, 1.4.1.9), encoded by STMUK_2103 or STMUK_4233.
- H(+) + anthranilate + H2O + pyruvate <-> NH4(+) + chorismate(2-) in the intracellular. chorismate pyruvate-lyase (amino-accepting; anthranilate-forming) (EC 4.1.3.27), encoded by STMUK_1695 or STMUK_1696.
- chorismate(2-) + phosphate <-> 5-O-(1-carboxylatovinyl)-3-phosphonatoshikimate in the intracellular. 5-O-(1-Carboxyvinyl)-3-phosphoshikimate phosphate-lyase (chorismate-forming) (EC 4.2.3.5), encoded by STMUK_2414 or MetaCyc_GH9O_584_MONOMER.
- 3-phosphoshikimate + phosphoenolpyruvate <-> 5-O-(1-carboxylatovinyl)-3-phosphonatoshikimate + phosphate in the intracellular. Phosphoenolpyruvate:3-phosphoshikimate 5-O-(1-carboxyvinyl)-transferase (EC 2.5.1.19), encoded by STMUK_0944 or MetaCyc_GH9O_2535_MONOMER.
- H(+) + anthranilate + pyruvate + L-glutamate <-> chorismate(2-) + L-glutamine zwitterion in the intracellular. Chorismate pyruvate-lyase (amino-accepting) (EC 4.1.3.27), encoded by STMUK_1695 or STMUK_1696 or MetaCyc_GH9O_1519_MONOMER or MetaCyc_GH9O_5205_MONOMER.
- chorismate(2-) <-> prephenate in the intracellular. Chorismate pyruvatemutase (EC 5.4.99.5), encoded by STMUK_1236 or STMUK_2702 or STMUK_2704 or MetaCyc_GH9O_2086_MONOMER or MetaCyc_GH9O_3370_MONOMER or MetaCyc_GH9O_3372_MONOMER.
- H(+) + prephenate <-> CO(2) + H2O + keto-phenylpyruvate in the intracellular. prephenate hydro-lyase (decarboxylating; phenylpyruvate-forming) (EC 1.3.1.12, 4.2.1.51, 4.2.1.91), encoded by STMUK_2702 or MetaCyc_GH9O_3370_MONOMER.
- H(+) + 1-(2-carboxylatophenylamino)-1-deoxy-D-ribulose 5-phosphate(3-) <-> CO(2) + H2O + (1S,2R)-1-C-(indol-3-yl)glycerol 3-phosphate(2-) in the intracellular. 1-(2-Carboxyphenylamino)-1-deoxy-D-ribulose-5-phosphate carboxy-lyase(cyclizing) (EC 4.1.1.48), encoded by STMUK_1697 or MetaCyc_GH9O_1517_MONOMER.
- H2O + D-glyceraldehyde 3-phosphate + L-tryptophan zwitterion <-> L-serine + (1S,2R)-1-C-(indol-3-yl)glycerol 3-phosphate(2-) in the intracellular. L-serine hydro-lyase [adding 1-C-(indol-3-yl)glycerol 3-phosphate; L-tryptophan and glyceraldehyde-3-phosphate-forming] (EC 4.2.1.20), encoded by STMUK_1698 or STMUK_1699 or MetaCyc_GH9O_1516_MONOMER.
- indole + D-glyceraldehyde 3-phosphate <-> (1S,2R)-1-C-(indol-3-yl)glycerol 3-phosphate(2-) in the intracellular. (1S,2R)-1-C-(indol-3-yl)glycerol 3-phosphate D-glyceraldehyde-3-phosphate-lyase (EC 4.1.2.8, 4.2.1.20), encoded by STMUK_1699 or MetaCyc_GH9O_1515_MONOMER or MetaCyc_GH9O_1516_MONOMER.
- H2O + L-tryptophan zwitterion <-> indole + L-serine in the intracellular. L-serine hydro-lyase (adding indole; L-tryptophan-forming) (EC 4.2.1.122, 4.2.1.20), encoded by STMUK_1698 or STMUK_1699 or MetaCyc_GH9O_1516_MONOMER.
- H(+) + L-arogenate(1-) <-> CO(2) + H2O + L-phenylalanine in the intracellular. L-arogenate hydro-lyase (decarboxylating; L-phenylalanine-forming) (EC 4.2.1.51, 4.2.1.91), encoded by STMUK_2702.
- 2-oxoglutarate + L-phenylalanine <-> keto-phenylpyruvate + L-glutamate in the intracellular. L-Phenylalanine:2-oxoglutarate aminotransferase (EC 2.6.1.1, 2.6.1.24, 2.6.1.42, 2.6.1.5, 2.6.1.57, 2.6.1.58, 2.6.1.60, 2.6.1.7, 2.6.1.9), encoded by STMUK_4233 or STMUK_2103 or MetaCyc_GH9O_2512_MONOMER or MetaCyc_GH9O_5222_MONOMER.
- H2O + dioxygen + L-phenylalanine <-> NH4(+) + keto-phenylpyruvate + hydrogen peroxide in the intracellular. L-Phenylalanine:oxygen oxidoreductase (deaminating) (EC 1.4.3.2), encoded by STMUK_2103 or STMUK_4233.
- H(+) + H2O + dioxygen + L-tyrosine zwitterion <-> H(+) + NH4(+) + 3-(4-hydroxyphenyl)pyruvate + hydrogen peroxide in the intracellular. L-Tyrosine:oxygen oxidoreductase (deaminating) (EC 1.4.3.2), encoded by STMUK_2103 or STMUK_4233.
- pyruvate + L-tyrosine zwitterion <-> 3-(4-hydroxyphenyl)pyruvate + L-alanine zwitterion in the intracellular. L-tyrosine:pyruvate aminotransferase (EC 2.6.1.58), encoded by STMUK_2103 or STMUK_4233.
- pyruvate + L-phenylalanine <-> keto-phenylpyruvate + L-alanine zwitterion in the intracellular. L-phenylalanine:pyruvate aminotransferase (EC 2.6.1.58), encoded by STMUK_2103 or STMUK_4233.
- oxaloacetate + L-arogenate(1-) <-> L-aspartate(1-) + prephenate in the intracellular. L-arogenate:2-oxoglutarate aminotransferase (EC 2.6.1.57, 2.6.1.78), encoded by STMUK_4233.
- H(+) + 3-phosphoshikimate + ADP <-> ATP + shikimate in the intracellular. ATP:shikimate 3-phosphotransferase (EC 2.7.1.71), encoded by STMUK_0394 or STMUK_3473 or MetaCyc_GH9O_3195_MONOMER.
- 3-Dehydroshikimate + pyrroloquinoline quinol(3-) <-> pyrroloquinoline quinone + shikimate in the intracellular. Shikimate:pyrroloquinoline-quinone 3-oxidoreductase (EC 1.1.5.8, 1.1.99.25), encoded by STMUK_1326 or STMUK_3387 or STMUK_3848.
- H2O + D-erythrose 4-phosphate(2-) + phosphoenolpyruvate <-> 7-phospho-2-dehydro-3-deoxy-D-arabino-heptonate + phosphate in the intracellular. Phosphoenolpyruvate:D-erythrose-4-phosphate C-(1-carboxyvinyl)transferase (phosphate hydrolysing, 2-carboxy-2-oxoethyl-forming) (EC 2.5.1.54, 4.1.2.15), encoded by STMUK_0766 or STMUK_1314 or STMUK_2705 or MetaCyc_GH9O_1986_MONOMER or MetaCyc_GH9O_2760_MONOMER or MetaCyc_GH9O_3373_MONOMER.
- (-)-3-dehydroquinate + phosphate <-> 7-phospho-2-dehydro-3-deoxy-D-arabino-heptonate in the intracellular. 2-Dehydro-3-deoxy-D-arabino-heptonate 7-phosphate phosphate-lyase (cyclyzing) (EC 4.2.3.4, 4.6.1.3), encoded by STMUK_3472 or MetaCyc_GH9O_4327_MONOMER.
- anthranilate + 5-phosphoribosyl diphosphate <-> diphosphate(3-) + N-(5-phosphonato-beta-D-ribosyl)anthranilate in the intracellular. N-(5-Phospho-D-ribosyl)anthranilate:pyrophosphate phosphoribosyl-transferase (EC 2.4.2.18), encoded by STMUK_1696 or MetaCyc_GH9O_1518_MONOMER.
- N-(5-phosphonato-beta-D-ribosyl)anthranilate <-> 1-(2-carboxylatophenylamino)-1-deoxy-D-ribulose 5-phosphate(3-) in the intracellular. N-(5-Phospho-beta-D-ribosyl)anthranilate ketol-isomerase (EC 5.3.1.24), encoded by STMUK_1697 or MetaCyc_GH9O_1517_MONOMER.
- H2O + 3-Dehydroshikimate <-> (-)-3-dehydroquinate in the intracellular. 3-Dehydroquinate hydro-lyase (EC 4.2.1.10), encoded by STMUK_1325 or MetaCyc_GH9O_1972_MONOMER.
- 3-Dehydroshikimate <-> H2O + 3,4-dihydroxybenzoate in the intracellular. 3-dehydroshikimate hydro-lyase (EC 4.2.1.118), no gene assigned.
- methylglyoxal + D-fructofuranose 1,6-bisphosphate(4-) <-> 1-deoxy-D-threo-hexo-2,5-diulose 6-phosphate + D-glyceraldehyde 3-phosphate in the intracellular. 2-oxopropanal:D-fructose 1,6-bisphosphate glycerone-phosphotransferase (EC 2.2.1.11), encoded by MetaCyc_GH9O_4688_MONOMER.